One subsystem of AGORA2 Helicobacter pylori NQ4161, a genome-scale metabolic model of Helicobacter pylori NQ4161, version 2.01: 4 reactions and 3 genes.
Reactions are grouped by the subsystem they have in other AGORA2 strains.

1. Dimethylallyltranstransferase, EC 2.5.1.1
   Dimethylallyl diphosphate + Isopentenyl diphosphate → Geranyl diphosphate + Diphosphate  (cytoplasm)
   Genes: unknown gene and AYS35_RS03240 and unknown genes

2. Geranyltranstransferase, EC 2.5.1.10
   Geranyl diphosphate + Isopentenyl diphosphate → Farnesyl diphosphate + Diphosphate  (cytoplasm)
   Genes: (unknown gene and AYS35_RS03240 and unknown genes or AYS35_RS03240

3. Farnesyltranstransferase (Trans, Trans, Cis-Geranylgeranyl Diphosphate-Generating), EC 2.5.1.-
   Farnesyl diphosphate + Isopentenyl diphosphate → Diphosphate + trans,trans,cis-Geranylgeranyl diphosphate  (cytoplasm)
   Genes: AYS35_RS06525

4. Squalene epoxidase (nad[c])
   H+ + NADH + O2 + squalene → (S)-2,3-epoxysqualene + H2O + NAD+  (cytoplasm)
   Genes: sodB

Genes: AYS35_RS03240, AYS35_RS06525, sodB

Subsystem: Cholesterol metabolism